One subsystem of L_lactis_310 (DriesClose/Validation-PaRMMoSaHN), a genome-scale metabolic model of an organism or community that the file does not name: 3 reactions and 1 gene.

1. L-glutamate 1-carboxy-lyase (4-aminobutanoate-forming), EC 4.1.1.15
   H+ + L-Glutamate -> CO2 + GABA  (cytosol)
   Genes: MAHDIM_07345

2. L-aspartate 1-carboxy-lyase (beta-alanine-forming), EC 4.1.1.15
   H+ + L-Aspartate -> CO2 + beta-Alanine  (cytosol)
   Genes: MAHDIM_07345

3. 3-Sulfo-L-alanine carboxy-lyase (taurine-forming), EC 4.1.1.15
   H+ + L-Cysteate -> CO2 + Taurine  (cytosol)
   Genes: MAHDIM_07345

Subsystem: L-glutamate degradation IX (via 4-aminobutanoate)